Glycosaminoglycan degradation in Roseburia intestinalis M50/1
Subsystem of Path2Models BMID000000142617, a genome-scale metabolic model of Roseburia intestinalis M50/1. It holds 1 reaction and 1 gene.
The model assigns no subsystems; reactions are grouped by the KEGG pathway of their KEGG reaction, so a group may be only a fragment of its pathway. Arrows are two-way because the pipeline did not curate directions.

- H2O + MNXM9339 <-> D-glucopyranuronate + MNXM9322 in the intracellular. MNXR17580_i (EC 3.2.1.31), encoded by ROI_10030.